AGORA2 Acinetobacter baumannii WC 692: Peptide metabolism
Organism: Acinetobacter baumannii WC 692
18 reactions and 6 genes.

1. Hydrolysis of L-alanyl-L-aspartate, EC 3.4.11.23
   L-alanyl-L-aspartate + Water <=> L-alanine + L-aspartate  (cytosol)
   Genes: (ACINWC692_RS23815 or ACINWC692_RS16745) or ACINWC692_RS17085 or (ACINWC692_RS23970 or ACINWC692_RS12325) or ACINWC692_RS23555
   MetaNetX MNXR63966

2. Hydrolysis of L-alanyl-L-glutamine, EC 3.4.11.23
   L-alanyl-L-glutamine + Water <=> L-alanine + L-glutamine  (cytosol)
   Genes: (ACINWC692_RS16745 or ACINWC692_RS23815) or ACINWC692_RS17085 or (ACINWC692_RS23970 or ACINWC692_RS12325) or ACINWC692_RS23555
   MetaNetX MNXR63967

3. Hydrolysis of L-alanyl-L-glutamate, EC 3.4.11.23
   L-alanyl-L-glutamate + Water <=> L-alanine + L-glutamate  (cytosol)
   Genes: (ACINWC692_RS23815 or ACINWC692_RS16745) or ACINWC692_RS17085 or (ACINWC692_RS23970 or ACINWC692_RS12325) or ACINWC692_RS23555
   MetaNetX MNXR46338

4. Hydrolysis of L-alanylglycine, EC 3.4.11.23
   L-alanylglycine + Water <=> L-alanine + Glycine  (cytosol)
   Genes: (ACINWC692_RS23815 or ACINWC692_RS16745) or ACINWC692_RS17085 or (ACINWC692_RS12325 or ACINWC692_RS23970) or ACINWC692_RS23555
   MetaNetX MNXR63968

5. Hydrolysis of L-alanyl-L-histidine, EC 3.4.11.23
   L-alanyl-L-histidine + Water <=> L-alanine + L-histidine  (cytosol)
   Genes: (ACINWC692_RS16745 or ACINWC692_RS23815) or ACINWC692_RS17085 or (ACINWC692_RS12325 or ACINWC692_RS23970) or ACINWC692_RS23555
   MetaNetX MNXR63969

6. Hydrolysis of L-alanyl-L-leucine, EC 3.4.11.23
   L-alanyl-L-leucine + Water <=> L-alanine + L-leucine  (cytosol)
   Genes: (ACINWC692_RS16745 or ACINWC692_RS23815) or ACINWC692_RS17085 or (ACINWC692_RS23970 or ACINWC692_RS12325) or ACINWC692_RS23555
   MetaNetX MNXR14387

7. Hydrolysis of L-alanyl-L-threonine, EC 3.4.11.23
   L-alanyl-L-threonine + Water <=> L-alanine + L-threonine  (cytosol)
   Genes: (ACINWC692_RS23815 or ACINWC692_RS16745) or ACINWC692_RS17085 or (ACINWC692_RS23970 or ACINWC692_RS12325) or ACINWC692_RS23555
   MetaNetX MNXR80879

8. Hydrolysis of L-methionyl-L-alanine, EC 3.4.11.23
   Water + L-methionyl-L-alanine <=> L-alanine + L-methionine  (cytosol)
   Genes: (ACINWC692_RS16745 or ACINWC692_RS23815) or ACINWC692_RS17085 or (ACINWC692_RS23970 or ACINWC692_RS12325) or ACINWC692_RS23555
   MetaNetX MNXR80876

9. Hydrolysis of Glycyl-L-methionine, EC 3.4.11.23
   Glycyl-L-methionine + Water <=> Glycine + L-methionine  (cytosol)
   Genes: (ACINWC692_RS23815 or ACINWC692_RS16745) or ACINWC692_RS17085 or (ACINWC692_RS12325 or ACINWC692_RS23970) or ACINWC692_RS23555
   MetaNetX MNXR63965

10. Hydrolysis of Glycyl-L-asparagine, EC 3.4.11.23
   Glycyl-L-asparagine + Water <=> L-asparagine + Glycine  (cytosol)
   Genes: (ACINWC692_RS23815 or ACINWC692_RS16745) or ACINWC692_RS17085 or (ACINWC692_RS12325 or ACINWC692_RS23970) or ACINWC692_RS23555
   MetaNetX MNXR63971

11. Hydrolysis of Glycyl-L-aspartate, EC 3.4.11.23
   Glycyl-L-aspartate + Water <=> L-aspartate + Glycine  (cytosol)
   Genes: (ACINWC692_RS16745 or ACINWC692_RS23815) or ACINWC692_RS17085 or (ACINWC692_RS23970 or ACINWC692_RS12325) or ACINWC692_RS23555
   MetaNetX MNXR63975

12. Hydrolysis of Glycyl-L-glutamine, EC 3.4.11.23
   Glycyl-L-glutamine + Water <=> L-glutamine + Glycine  (cytosol)
   Genes: (ACINWC692_RS23815 or ACINWC692_RS16745) or ACINWC692_RS17085 or (ACINWC692_RS12325 or ACINWC692_RS23970) or ACINWC692_RS23555
   MetaNetX MNXR63972

13. Hydrolysis of Glycyl-L-glutamate, EC 3.4.11.23
   Glycyl-L-glutamate + Water <=> L-glutamate + Glycine  (cytosol)
   Genes: (ACINWC692_RS16745 or ACINWC692_RS23815) or ACINWC692_RS17085 or (ACINWC692_RS23970 or ACINWC692_RS12325) or ACINWC692_RS23555
   MetaNetX MNXR63973

14. Hydrolysis of Glycylleucine, EC 3.4.11.2
   Glycylleucine + Water <=> Glycine + L-leucine  (cytosol)
   Genes: (ACINWC692_RS16745 or ACINWC692_RS23815) or ACINWC692_RS17085 or (ACINWC692_RS12325 or ACINWC692_RS23970) or ACINWC692_RS23555
   MetaNetX MNXR100349

15. Hydrolysis of Glycylphenylalanine, EC 3.4.11.2
   Glycylphenylalanine + Water <=> Glycine + L-phenylalanine  (cytosol)
   Genes: (ACINWC692_RS23815 or ACINWC692_RS16745) or ACINWC692_RS17085 or (ACINWC692_RS12325 or ACINWC692_RS23970) or ACINWC692_RS23555
   MetaNetX MNXR100357

16. Hydrolysis of Prolylglycine, EC 3.4.13.18
   Glycylproline + Water <=> Glycine + L-proline  (cytosol)
   Genes: (ACINWC692_RS23815 or ACINWC692_RS16745) or ACINWC692_RS17085 or (ACINWC692_RS23970 or ACINWC692_RS12325) or ACINWC692_RS23555
   MetaNetX MNXR100360

17. Hydrolysis of Glycyl-L-tyrosine, EC 3.4.11.23
   Glycyl-L-tyrosine + Water <=> Glycine + L-tyrosine  (cytosol)
   Genes: (ACINWC692_RS23815 or ACINWC692_RS16745) or ACINWC692_RS17085 or (ACINWC692_RS23970 or ACINWC692_RS12325) or ACINWC692_RS23555
   MetaNetX MNXR29607

18. Gly-Cys aminopeptidase
   Gly-Cys + Water => L-cysteine + Glycine  (cytosol)
   Genes: (ACINWC692_RS23815 or ACINWC692_RS16745) or ACINWC692_RS17085 or (ACINWC692_RS12325 or ACINWC692_RS23970) or ACINWC692_RS23555
   MetaNetX MNXR29604

Genes: ACINWC692_RS23815, ACINWC692_RS16745, ACINWC692_RS17085, ACINWC692_RS23970, ACINWC692_RS12325, ACINWC692_RS23555